Arginine and proline metabolism - Blattabacterium sp. (Blaberus giganteus)
KEGG pathway bbg00330
Organism: Blattabacterium sp. (Blaberus giganteus) (Prokaryotes > Bacteria > Bacteroidota > Blattabacterium)
Projected from a reference pathway through KEGG orthologs, so not all of it need apply to this organism.
Class: Metabolism > Amino acid metabolism

## Reactions
L-Arginine => Agmatine. L-Arginine <=> Agmatine + CO2 (R00566, EC 4.1.1.19). Catalysed by arginine decarboxylase: speA (BGIGA_566).
N1-(3-Aminopropyl)agmatine => Urea + Spermidine. N1-(3-Aminopropyl)agmatine + H2O <=> Spermidine + Urea (R10347, EC 3.5.3.24). Catalysed by N1-aminopropylagmatine ureohydrolase: speB (BGIGA_567).
Creatinine => N-Methylhydantoin. Creatinine + H2O <=> N-Methylhydantoin + Ammonia (R02922, EC 3.5.4.21). Catalysed by cytosine/creatinine deaminase: BGIGA_281.
L-erythro-4-Hydroxyglutamate => (4R)-4-Hydroxy-2-oxoglutarate. L-erythro-4-Hydroxyglutamate + 2-Oxoglutarate <=> (4R)-4-Hydroxy-2-oxoglutarate + L-Glutamate (R05052, EC 2.6.1.1). Catalysed by aspartate aminotransferase: aspC (BGIGA_279).
